Pathway: Arginine and proline metabolism - Klebsiella pneumoniae subsp. pneumoniae MGH 78578 (serotype K52)
KEGG pathway kpn00330
Organism: Klebsiella pneumoniae subsp. pneumoniae MGH 78578 (serotype K52) (Prokaryotes > Bacteria > Enterobacteria > Klebsiella)
Projected from a reference pathway through KEGG orthologs, so not all of it need apply to this organism.
Class: Metabolism > Amino acid metabolism

[GABA biosynthesis, prokaryotes, putrescine => GABA (module M00136, complete in this genome)]
(1) Putrescine => gamma-L-Glutamylputrescine. ATP + L-Glutamate + Putrescine <=> ADP + Orthophosphate + gamma-L-Glutamylputrescine (R07414, EC 6.3.1.11). Catalysed by gamma-glutamylputrescine synthase: KPN_01021.
(2) gamma-L-Glutamylputrescine => gamma-Glutamyl-gamma-aminobutyraldehyde. gamma-L-Glutamylputrescine + H2O + Oxygen <=> gamma-Glutamyl-gamma-aminobutyraldehyde + Ammonia + Hydrogen peroxide (R07415, EC 1.4.3.-). Catalysed by gamma-glutamylputrescine oxidase: KPN_00534, KPN_01017.
(3) gamma-Glutamyl-gamma-aminobutyraldehyde => 4-(L-gamma-Glutamylamino)butanoate. gamma-Glutamyl-gamma-aminobutyraldehyde + NAD+ + H2O <=> 4-(L-gamma-Glutamylamino)butanoate + NADH + H+ (R07417, EC 1.2.1.99). Catalysed by 4-(gamma-glutamylamino)butanal dehydrogenase: KPN_01018. Alternatively: gamma-Glutamyl-gamma-aminobutyraldehyde + NADP+ + H2O <=> 4-(L-gamma-Glutamylamino)butanoate + NADPH + H+ (R07418, EC 1.2.1.99). Catalysed by 4-(gamma-glutamylamino)butanal dehydrogenase: KPN_01018.
(4) 4-(L-gamma-Glutamylamino)butanoate => 4-Aminobutanoate. 4-(L-gamma-Glutamylamino)butanoate + H2O <=> 4-Aminobutanoate + L-Glutamate (R07419, EC 3.5.1.94). Catalysed by gamma-glutamyl-gamma-aminobutyrate hydrolase: KPN_01020.

[Arginine succinyltransferase pathway, arginine => glutamate (module M00879, complete in this genome)]
(1) L-Arginine => N2-Succinyl-L-arginine. Succinyl-CoA + L-Arginine <=> CoA + N2-Succinyl-L-arginine (R00832, EC 2.3.1.109). Catalysed by arginine N-succinyltransferase: astA (KPN_01222), KPN_01494.
(2) N2-Succinyl-L-arginine => N2-Succinyl-L-ornithine. N2-Succinyl-L-arginine + 2 H2O <=> N2-Succinyl-L-ornithine + CO2 + 2 Ammonia (R04189, EC 3.5.3.23). Catalysed by succinylarginine dihydrolase: astB (KPN_01224), KPN_01496.
(3) N2-Succinyl-L-ornithine => N-Succinyl-L-glutamate 5-semialdehyde. N2-Succinyl-L-ornithine + 2-Oxoglutarate <=> N-Succinyl-L-glutamate 5-semialdehyde + L-Glutamate (R04217, EC 2.6.1.81). Catalysed by succinylornithine aminotransferase: argD (KPN_01221), KPN_01493.
(4) N-Succinyl-L-glutamate 5-semialdehyde => N-Succinyl-L-glutamate. N-Succinyl-L-glutamate 5-semialdehyde + NAD+ + H2O <=> N-Succinyl-L-glutamate + NADH + H+ (R05049, EC 1.2.1.71). Catalysed by succinylglutamic semialdehyde dehydrogenase: astD (KPN_01223).
(5) N-Succinyl-L-glutamate => L-Glutamate. N-Succinyl-L-glutamate + H2O <=> L-Glutamate + Succinate (R00411, EC 3.5.1.96). Catalysed by succinylglutamate desuccinylase: astE (KPN_01225), KPN_01497.

[Polyamine biosynthesis, arginine => agmatine => putrescine => spermidine (module M00133, complete in this genome)]
(1) L-Arginine => Agmatine. L-Arginine <=> Agmatine + CO2 (R00566, EC 4.1.1.19). Catalysed by arginine decarboxylase: speA (KPN_03374).
(2) Agmatine => Putrescine. Agmatine + H2O <=> Putrescine + Urea (R01157, EC 3.5.3.11). Catalysed by agmatinase: speB (KPN_03373).
(3) New starting compound: S-Adenosyl-L-methionine => S-Adenosylmethioninamine. S-Adenosyl-L-methionine + H+ <=> S-Adenosylmethioninamine + CO2 (R00178, EC 4.1.1.50). Catalysed by S-adenosylmethionine decarboxylase: speD (KPN_00126).
(4) S-Adenosylmethioninamine + Putrescine => Spermidine. S-Adenosylmethioninamine + Putrescine <=> 5'-Methylthioadenosine + Spermidine (R01920, EC 2.5.1.16). Catalysed by spermidine synthase: speE (KPN_00127).

[Proline biosynthesis, glutamate => proline (module M00015, complete in this genome)]
(1) L-Glutamate => L-Glutamyl 5-phosphate. ATP + L-Glutamate <=> ADP + L-Glutamyl 5-phosphate (R00239, EC 2.7.2.11). Catalysed by glutamate 5-kinase: proB (KPN_00281).
(2) L-Glutamyl 5-phosphate => L-Glutamate 5-semialdehyde. L-Glutamate 5-semialdehyde + Orthophosphate + NADP+ <=> L-Glutamyl 5-phosphate + NADPH + H+ (R03313, EC 1.2.1.41). Catalysed by glutamate-5-semialdehyde dehydrogenase: proA (KPN_00280).
(3) L-Glutamate 5-semialdehyde <=> (S)-1-Pyrroline-5-carboxylate. L-Glutamate 5-semialdehyde <=> (S)-1-Pyrroline-5-carboxylate + H2O (R03314). Non-enzymatic.
(4) (S)-1-Pyrroline-5-carboxylate <=> L-Proline. L-Proline + NADP+ <=> (S)-1-Pyrroline-5-carboxylate + NADPH + H+ (R01251, EC 1.5.1.2). Catalysed by pyrroline-5-carboxylate reductase: proC (KPN_00329).

[Polyamine biosynthesis, arginine => ornithine => putrescine (module M00134, complete in this genome)]
(1) L-Arginine => L-Ornithine. L-Arginine + H2O <=> L-Ornithine + Urea (R00551, EC 3.5.3.1). Catalysed by arginase: KPN_01054.
(2) L-Ornithine => Putrescine. L-Ornithine <=> Putrescine + CO2 (R00670, EC 4.1.1.17). Catalysed by ornithine decarboxylase: speC (KPN_03397).

[Proline degradation, proline => glutamate (module M00970, complete in this genome)]
(1) L-Proline => (S)-1-Pyrroline-5-carboxylate. L-Proline + Quinone <=> (S)-1-Pyrroline-5-carboxylate + Hydroquinone (R01253, EC 1.5.5.2). Catalysed by RHH-type transcriptional regulator, proline utilization regulon repressor / proline dehydrogenase / delta 1-pyrroline-5-carboxylate dehydrogenase: putA (KPN_01041).
(2) (S)-1-Pyrroline-5-carboxylate <=> L-Glutamate 5-semialdehyde. L-Glutamate 5-semialdehyde <=> (S)-1-Pyrroline-5-carboxylate + H2O (R03314). Non-enzymatic.
(3) L-Glutamate 5-semialdehyde => L-Glutamate. L-Glutamate 5-semialdehyde + NADP+ + H2O <=> L-Glutamate + NADPH + H+ (R13148, EC 1.2.1.88). Catalysed by RHH-type transcriptional regulator, proline utilization regulon repressor / proline dehydrogenase / delta 1-pyrroline-5-carboxylate dehydrogenase: putA.

[Further reactions]
  (S)-1-Pyrroline-5-carboxylate <=> L-Proline. L-Proline + NAD+ <=> (S)-1-Pyrroline-5-carboxylate + NADH + H+ (R01248, EC 1.5.1.2). Catalysed by pyrroline-5-carboxylate reductase: proC.
  4-Guanidinobutanoate <=> 4-Aminobutanoate. 4-Guanidinobutanoate + H2O <=> 4-Aminobutanoate + Urea (R01990, EC 3.5.3.7). Catalysed by guanidinobutyrase: KPN_02973.
  4-Aminobutyraldehyde => 4-Aminobutanoate. 4-Aminobutyraldehyde + NAD+ + H2O <=> 4-Aminobutanoate + NADH + H+ (R02549, EC 1.2.1.19). Catalysed by aminobutyraldehyde dehydrogenase: ydcW (KPN_01924).
  Putrescine => N-Acetylputrescine. Acetyl-CoA + Putrescine <=> CoA + N-Acetylputrescine (R01154, EC 2.3.1.57). Catalysed by diamine N-acetyltransferase: speG (KPN_01583).
  Putrescine => 4-Aminobutyraldehyde. Putrescine + 2-Oxoglutarate <=> 4-Aminobutyraldehyde + L-Glutamate (R01155, EC 2.6.1.82). Catalysed by putrescine aminotransferase: ygjG (KPN_03501).
  Creatinine <=> Creatine. Creatinine + H2O <=> Creatine (R01884, EC 3.5.2.10). Catalysed by creatinine amidohydrolase: KPN_02038.
  Creatinine => N-Methylhydantoin. Creatinine + H2O <=> N-Methylhydantoin + Ammonia (R02922, EC 3.5.4.21). Catalysed by cytosine/creatinine deaminase: KPN_00632, KPN_02036, codA (KPN_03751).
  L-Glutamate 5-semialdehyde => L-Glutamate. L-Glutamate 5-semialdehyde + NAD+ + H2O <=> L-Glutamate + NADH + H+ (R00245, EC 1.2.1.88). Catalysed by RHH-type transcriptional regulator, proline utilization regulon repressor / proline dehydrogenase / delta 1-pyrroline-5-carboxylate dehydrogenase: putA.
  (S)-1-Pyrroline-5-carboxylate => L-Glutamate. (S)-1-Pyrroline-5-carboxylate + NAD+ + 2 H2O <=> L-Glutamate + NADH + H+ (R00707, EC 1.2.1.88). Catalysed by RHH-type transcriptional regulator, proline utilization regulon repressor / proline dehydrogenase / delta 1-pyrroline-5-carboxylate dehydrogenase: putA.
  L-1-Pyrroline-3-hydroxy-5-carboxylate => Hydroxyproline. Hydroxyproline + NAD+ <=> L-1-Pyrroline-3-hydroxy-5-carboxylate + NADH + H+ (R03291, EC 1.5.1.2). Catalysed by pyrroline-5-carboxylate reductase: proC.
  L-1-Pyrroline-3-hydroxy-5-carboxylate => Hydroxyproline. Hydroxyproline + NADP+ <=> L-1-Pyrroline-3-hydroxy-5-carboxylate + NADPH + H+ (R03293, EC 1.5.1.2). Catalysed by pyrroline-5-carboxylate reductase: proC.
  L-4-Hydroxyglutamate semialdehyde => L-erythro-4-Hydroxyglutamate. L-erythro-4-Hydroxyglutamate + NADH + H+ <=> L-4-Hydroxyglutamate semialdehyde + NAD+ + H2O (R05051, EC 1.2.1.88). Catalysed by RHH-type transcriptional regulator, proline utilization regulon repressor / proline dehydrogenase / delta 1-pyrroline-5-carboxylate dehydrogenase: putA.
  L-erythro-4-Hydroxyglutamate => (4R)-4-Hydroxy-2-oxoglutarate. L-erythro-4-Hydroxyglutamate + 2-Oxoglutarate <=> (4R)-4-Hydroxy-2-oxoglutarate + L-Glutamate (R05052, EC 2.6.1.1). Catalysed by aspartate aminotransferase: aspC (KPN_00955).
  L-1-Pyrroline-3-hydroxy-5-carboxylate => L-erythro-4-Hydroxyglutamate. L-1-Pyrroline-3-hydroxy-5-carboxylate + NAD+ + 2 H2O <=> L-erythro-4-Hydroxyglutamate + NADH + H+ (R04444, EC 1.2.1.88). Catalysed by RHH-type transcriptional regulator, proline utilization regulon repressor / proline dehydrogenase / delta 1-pyrroline-5-carboxylate dehydrogenase: putA.
  L-1-Pyrroline-3-hydroxy-5-carboxylate => L-erythro-4-Hydroxyglutamate. L-1-Pyrroline-3-hydroxy-5-carboxylate + NADP+ + 2 H2O <=> L-erythro-4-Hydroxyglutamate + NADPH + H+ (R04445, EC 1.2.1.88). Catalysed by RHH-type transcriptional regulator, proline utilization regulon repressor / proline dehydrogenase / delta 1-pyrroline-5-carboxylate dehydrogenase: putA.

[Modules complete in this genome]
  Polyamine biosynthesis, arginine => ornithine => putrescine (M00134)
  Polyamine biosynthesis, arginine => agmatine => putrescine => spermidine (M00133)
  GABA biosynthesis, prokaryotes, putrescine => GABA (M00136)
  Proline biosynthesis, glutamate => proline (M00015)
  Arginine succinyltransferase pathway, arginine => glutamate (M00879)
  Proline degradation, proline => glutamate (M00970)
